AGORA2 Leuconostoc pseudomesenteroides 4882: Glutamate metabolism
Organism: Leuconostoc pseudomesenteroides 4882
3 reactions and 3 genes.
Reactions are grouped by the subsystem they have in other AGORA2 strains.

reaction | equation | compartment | EC | gene rule | PMID
GLUR: glutamate racemase | D-Glutamate ⇌ L-glutamate | cytoplasm | 5.1.1.3 | Q5C_RS05650 | -
GLNS: Glutamine Synthetase | ATP + L-glutamate + Ammonium → ADP + L-glutamine + H+ + phosphate | cytoplasm | 6.3.1.2 | Q5C_RS10335 | -
GLUOX: L-Glutamate:NADP+ oxidoreductase (transaminating) | 2 L-glutamate + NADP+ ⇌ 2-Oxoglutarate + L-glutamine + H+ + NADPH | cytoplasm | 1.4.1.13 | unknown gene and Q5C_RS00955 | -